E. coli iJR904 (bioasp/meneco-pp): Valine, leucine, and isoleucine metabolism
Organism: an organism or community that the file does not name
13 reactions.
The model file names no subsystems; reactions are grouped by the subsystem or pathway that their identifiers have in BiGG, VMH, KEGG or MetaCyc, so a group may be only a fragment of its pathway.

1. Acetolactate synthase (ACLS), EC 2.2.1.6
   H+ + 2 Pyruvate => CO2 + (S)-2-Acetolactate  (cytosol)

2. Dihydroxy-acid dehydratase (2,3-dihydroxy-3-methylbutanoate) (DHAD1), EC 4.2.1.9
   (R)-2,3-Dihydroxy-3-methylbutanoate => H2O + 3-Methyl-2-oxobutanoate  (cytosol)

3. 2-isopropylmalate synthase (IPPS), EC 2.3.3.13
   3-Methyl-2-oxobutanoate + Acetyl-CoA + H2O => H+ + 3-Carboxy-3-hydroxy-4-methylpentanoate + CoA  (cytosol)

4. 2-isopropylmalate hydratase (IPPMIb), EC 4.2.1.33
   2-Isopropylmaleate + H2O <=> 3-Carboxy-3-hydroxy-4-methylpentanoate  (cytosol)

5. Valine transaminase (VALTA), EC 2.6.1.42, 2.6.1.6
   2-Oxoglutarate + val-L <=> glu-L + 3-Methyl-2-oxobutanoate  (cytosol)

6. Isoleucine transaminase (ILETA), EC 2.6.1.42
   2-Oxoglutarate + ile-L <=> glu-L + (S)-3-Methyl-2-oxopentanoate  (cytosol)

7. Leucine transaminase (irreversible) (LEUTAi), EC 2.6.1.42, 2.6.1.6, 2.6.1.67
   4-Methyl-2-oxopentanoate + glu-L => leu-L + 2-Oxoglutarate  (cytosol)

8. Dihydroxy-acid dehydratase (2,3-dihydroxy-3-methylpentanoate) (DHAD2), EC 4.2.1.9
   (R)-2,3-Dihydroxy-3-methylpentanoate => H2O + (S)-3-Methyl-2-oxopentanoate  (cytosol)

9. 3-isopropylmalate dehydrogenase (IPMD), EC 1.1.1.85
   3-Carboxy-2-hydroxy-4-methylpentanoate + NAD+ => H+ + 3-Carboxy-4-methyl-2-oxopentanoate + NADH  (cytosol)

10. 2-Oxo-4-methyl-3-carboxypentanoate decarboxylation (OMCDC), EC 1.1.1.85
   3-Carboxy-4-methyl-2-oxopentanoate + H+ => CO2 + 4-Methyl-2-oxopentanoate  (cytosol)

11. 3-isopropylmalate dehydratase (IPPMIa), EC 4.2.1.33
   3-Carboxy-2-hydroxy-4-methylpentanoate <=> 2-Isopropylmaleate + H2O  (cytosol)

12. L-threonine deaminase (THRD_L), EC 4.3.1.19
   thr-L => Ammonium + 2-Oxobutanoate  (cytosol)

13. 2-aceto-2-hydroxybutanoate synthase (ACHBS), EC 2.2.1.6
   2-Oxobutanoate + H+ + Pyruvate => CO2 + (S)-2-Aceto-2-hydroxybutanoate  (cytosol)